Pathway: Metabolic pathways - Trabulsiella odontotermitis (part 6 of 9)
KEGG pathway toe01100
Organism: Trabulsiella odontotermitis (Prokaryotes > Bacteria > Enterobacteria > Trabulsiella)
Genes are placed on KEGG's reference pathway by orthology. The organism may not use every step.

Further reactions
* 4-Methylthio-2-oxobutanoic acid <=> L-Methionine. 4-Methylthio-2-oxobutanoic acid + L-Glutamate <=> L-Methionine + 2-Oxoglutarate (R07396, EC 2.6.1.57). Catalysed by aromatic-amino-acid transaminase: tyrB.
* trans-Anhydromevalonate 5-phosphate <=> Isopentenyl phosphate. trans-Anhydromevalonate 5-phosphate <=> Isopentenyl phosphate + CO2 (R12895, EC 4.1.1.126). Catalysed by flavin prenyltransferase: QMG90_07430.
* L-Lysine <=> D-Lysine (R00460, EC 5.1.1.10). Catalysed by amino-acid racemase: QMG90_05185.
* 2-Oxoadipate <=> (R)-2-Hydroxyglutarate. 2-Oxoadipate + Oxygen <=> (R)-2-Hydroxyglutarate + CO2 (R13011, EC 1.13.11.93). Catalysed by 2-oxoadipate dioxygenase/decarboxylase: QMG90_10850.
* Hydroxypyruvate <=> D-Glycerate. D-Glycerate + NAD+ <=> Hydroxypyruvate + NADH + H+ (R01388, EC 1.1.1.81). Catalysed by glyoxylate/hydroxypyruvate/2-ketogluconate reductase: ghrB (QMG90_00675); glyoxylate/hydroxypyruvate reductase: ghrA (QMG90_09415), QMG90_15870.
* D-Glycerate <=> 2-Phospho-D-glycerate. D-Glycerate + ATP <=> 2-Phospho-D-glycerate + ADP (R08572, EC 2.7.1.165). Catalysed by glycerate 2-kinase: QMG90_05435, garK (QMG90_18865).
* 2-Phosphoglycolate <=> Glycolate. 2-Phosphoglycolate + H2O <=> Glycolate + Orthophosphate (R01334, EC 3.1.3.18). Catalysed by phosphoglycolate phosphatase: gph (QMG90_01395).
* Hydroxypyruvate <=> D-Glycerate. D-Glycerate + NADP+ <=> Hydroxypyruvate + NADPH + H+ (R01392, EC 1.1.1.79, 1.1.1.81). Catalysed by glyoxylate/hydroxypyruvate/2-ketogluconate reductase: ghrB; glyoxylate/hydroxypyruvate reductase: ghrA, QMG90_15870.
* Uridine <=> alpha-D-Ribose 1-phosphate. Uridine + Orthophosphate <=> Uracil + alpha-D-Ribose 1-phosphate (R01876, EC 2.4.2.2, 2.4.2.3). Catalysed by uridine phosphorylase: udp (QMG90_20955); purine/pyrimidine-nucleoside phosphorylase: ppnP.
* D-Xylulose <=> D-Xylulose 5-phosphate. ATP + D-Xylulose <=> ADP + D-Xylulose 5-phosphate (R01639, EC 2.7.1.17). Catalysed by xylulokinase: xylB (QMG90_00620).
* 3,4-Dihydroxy-L-phenylalanine <=> 4,5-seco-Dopa. 3,4-Dihydroxy-L-phenylalanine + Oxygen <=> 4,5-seco-Dopa (R08836, EC 1.13.11.-). Catalysed by 4,5-DOPA dioxygenase extradiol: ygiD (QMG90_03195).
* Coproporphyrin III <=> Fe-coproporphyrin III. Fe-coproporphyrin III + 2 H+ <=> Coproporphyrin III + Fe2+ (R11329, EC 4.99.1.9). Catalysed by protoporphyrin/coproporphyrin ferrochelatase: hemH.
* L-Leucine <=> 4-Methyl-2-oxopentanoate. L-Leucine + 2-Oxoglutarate <=> 4-Methyl-2-oxopentanoate + L-Glutamate (R01090, EC 2.6.1.42). Catalysed by branched-chain amino acid aminotransferase: QMG90_21245.
* L-Galactose <=> L-Galactono-1,4-lactone. L-Galactose + NAD+ <=> L-Galactono-1,4-lactone + NADH + H+ (R07675, EC 1.1.1.122). Catalysed by D-threo-aldose 1-dehydrogenase: QMG90_04855.
* Oxaloacetate <=> L-Aspartate. L-Aspartate + 2-Oxoglutarate <=> Oxaloacetate + L-Glutamate (R00355, EC 2.6.1.1). Catalysed by aspartate aminotransferase: QMG90_08810.
* Pyruvate <=> L-Alanine. L-Alanine + 2-Oxoglutarate <=> Pyruvate + L-Glutamate (R00258, EC 2.6.1.2). Catalysed by alanine-synthesizing transaminase: alaA (QMG90_07580).
* N-Acetyl-L-citrulline <=> L-Citrulline. N-Acetyl-L-citrulline + H2O <=> Acetate + L-Citrulline (R09107, EC 3.5.1.16). Catalysed by acetylornithine deacetylase: argE, QMG90_09170.
* Anthraniloyl-CoA <=> 2-Methylquinolin-4-ol. Anthraniloyl-CoA + 2 Malonyl-CoA <=> 2-Methylquinolin-4-ol + 3 CO2 + 3 CoA (R12049, EC 2.3.1.-). Catalysed by acyl carrier protein: acpP (QMG90_09685).
* Indoleglycerol phosphate <=> Indole. Indoleglycerol phosphate <=> Indole + D-Glyceraldehyde 3-phosphate (R02340, EC 4.2.1.20). Catalysed by tryptophan synthase alpha chain: trpA; tryptophan synthase beta chain: trpB.
* Acetate <=> Acetyl-CoA. ATP + Acetate + CoA <=> AMP + Diphosphate + Acetyl-CoA (R00235, EC 6.2.1.1). Catalysed by acetyl-CoA synthetase: acs (QMG90_20330).
* CO2 <=> CO. CO + H2O + 2 Oxidized ferredoxin <=> CO2 + 2 Reduced ferredoxin + 2 H+ (R07157, EC 1.2.7.4). Catalysed by anaerobic carbon-monoxide dehydrogenase iron sulfur subunit: QMG90_04305; anaerobic carbon-monoxide dehydrogenase catalytic subunit: cooS (QMG90_04310).
* CO2 <=> Formate. CO2 + Hydrogen <=> Formate (R12754, EC 1.17.98.5). Catalysed by formate dehydrogenase (hydrogenase) / hydrogen-dependent carbon dioxide reductase: fdhF (QMG90_20315).
* 5,10-Methylenetetrahydrofolate <=> 5-Methyltetrahydrofolate. 5-Methyltetrahydrofolate + NAD+ <=> 5,10-Methylenetetrahydrofolate + NADH + H+ (R07168, EC 1.5.1.54). Catalysed by methylenetetrahydrofolate reductase (NADH): metF (QMG90_21510).
* Thiamin monophosphate <=> Thiamine. Thiamin monophosphate + H2O <=> Thiamine + Orthophosphate (R02135, EC 3.1.3.1, 3.1.3.100). Catalysed by alkaline phosphatase: phoA; ribosome biogenesis GTPase / thiamine phosphate phosphatase: rsgA (QMG90_20050).
* 2-trans,6-trans-Farnesal <=> Farnesoic acid. 2-trans,6-trans-Farnesal + NAD+ + H2O <=> Farnesoic acid + NADH + H+ (R08146, EC 1.2.1.3). Catalysed by aldehyde dehydrogenase (NAD+): QMG90_02975.
* 5,6-Dihydrouracil <=> 3-Ureidopropionate. 5,6-Dihydrouracil + H2O <=> 3-Ureidopropionate (R02269, EC 3.5.2.2). Catalysed by dihydropyrimidinase: hydA (QMG90_02885).
* (R)-5,6-Dihydrothymine <=> (R)-3-Ureidoisobutyrate. (R)-5,6-Dihydrothymine + H2O <=> (R)-3-Ureidoisobutyrate (R03055, EC 3.5.2.2). Catalysed by dihydropyrimidinase: hydA.
* L-Threonine <=> 2-Oxobutanoate. L-Threonine <=> 2-Oxobutanoate + Ammonia (R00996, EC 4.3.1.19). Catalysed by threonine dehydratase: tdcB (QMG90_18850), ilvA (QMG90_21235).
* L-Tryptophan <=> 7-Chloro-L-tryptophan. L-Tryptophan + FADH2 + Cl- + Oxygen + H+ <=> 7-Chloro-L-tryptophan + FAD + 2 H2O (R09570, EC 1.14.19.9). Catalysed by tryptophan 7-halogenase: QMG90_04905.
* 7,8-Dihydroneopterin 3'-triphosphate <=> 6-Pyruvoyltetrahydropterin. 7,8-Dihydroneopterin 3'-triphosphate <=> 6-Pyruvoyltetrahydropterin + Triphosphate (R04286, EC 4.2.3.12). Catalysed by 6-pyruvoyltetrahydropterin/6-carboxytetrahydropterin synthase: queD.
* N-Acetyl-D-mannosamine <=> N-Acetyl-D-mannosamine 6-phosphate. ATP + N-Acetyl-D-mannosamine <=> ADP + N-Acetyl-D-mannosamine 6-phosphate (R02705, EC 2.7.1.60). Catalysed by N-acylmannosamine kinase: QMG90_02225.
* Ammonia <=> L-Glutamine. ATP + L-Glutamate + Ammonia <=> ADP + Orthophosphate + L-Glutamine (R00253, EC 6.3.1.2). Catalysed by glutamine synthetase: glnA (QMG90_21780).
* (2R)-3-Sulfolactate <=> 3-Sulfopyruvate. (2R)-3-Sulfolactate + NAD+ <=> 3-Sulfopyruvate + NADH + H+ (R07136, EC 1.1.1.37). Catalysed by malate dehydrogenase: mdh.
* 4-Maleylacetoacetate <=> 4-Fumarylacetoacetate (R03181, EC 5.2.1.2). Catalysed by maleylacetoacetate isomerase: maiA (QMG90_04835).
* O-Phospho-L-homoserine <=> L-Threonine. O-Phospho-L-homoserine + H2O <=> L-Threonine + Orthophosphate (R01466, EC 4.2.3.1). Catalysed by threonine synthase: thrC (QMG90_18190).
* Reduced FMN <=> FMN. Reduced FMN + NAD+ <=> FMN + NADH + H+ (R05705, EC 1.5.1.36, 1.5.1.41). Catalysed by flavin reductase (NADH): QMG90_02990; NAD(P)H-flavin reductase: fre (QMG90_20900).
* 1-Dephospho-KDO2-lipid A <=> 1-PEtN-KDO2-lipid A. Phosphatidylethanolamine + 1-Dephospho-KDO2-lipid A <=> Diacylglycerol + 1-PEtN-KDO2-lipid A (R12202, EC 2.7.8.43). Catalysed by lipid A ethanolaminephosphotransferase: eptA (QMG90_14515).
* L-Serine <=> Pyruvate. L-Serine <=> Pyruvate + Ammonia (R00220, EC 4.3.1.17, 4.3.1.19). Catalysed by L-serine dehydratase: QMG90_05380, sdaA (QMG90_12660), tdcG (QMG90_18825); threonine dehydratase: tdcB, ilvA.
* 3-Aminopropanal <=> beta-Alanine. 3-Aminopropanal + NAD+ + H2O <=> beta-Alanine + NADH + H+ (R00904, EC 1.2.1.3). Catalysed by aldehyde dehydrogenase (NAD+): QMG90_02975.
* 8-Amino-7-(carboxyamino)nonanoate <=> Dethiobiotin. 8-Amino-7-(carboxyamino)nonanoate + ATP <=> Dethiobiotin + ADP + Orthophosphate (R12934, EC 6.3.3.3). Catalysed by dethiobiotin synthetase: bioD.
* Decaprenol phosphate + UDP-N-acetyl-D-glucosamine <=> GlcNAc-pyrophosphoryldecaprenol. UDP-N-acetyl-D-glucosamine + Decaprenol phosphate <=> UMP + GlcNAc-pyrophosphoryldecaprenol (R12075, EC 2.7.8.35). Catalysed by UDP-GlcNAc:undecaprenyl-phosphate/decaprenyl-phosphate GlcNAc-1-phosphate transferase: wecA (QMG90_21185).
* S-Adenosyl-L-methionine <=> S-Adenosyl-L-homocysteine. S-Adenosyl-L-methionine + DNA cytosine <=> S-Adenosyl-L-homocysteine + 5-Methylcytosine in DNA (R04858, EC 2.1.1.37). Catalysed by DNA (cytosine-5)-methyltransferase 1: QMG90_07945, QMG90_13420, QMG90_22115.
* 1D-myo-Inositol 3-phosphate <=> myo-Inositol. 1D-myo-Inositol 3-phosphate + H2O <=> myo-Inositol + Orthophosphate (R01187, EC 3.1.3.25). Catalysed by myo-inositol-1(or 4)-monophosphatase: suhB (QMG90_06545).
* Glycerone <=> Glycerone phosphate. ATP + Glycerone <=> ADP + Glycerone phosphate (R01011, EC 2.7.1.29). Catalysed by glycerone kinase: QMG90_16965.
* N4-Acetylaminobutanal <=> 4-Acetamidobutanoate. N4-Acetylaminobutanal + NAD+ + H2O <=> 4-Acetamidobutanoate + NADH + H+ (R05050, EC 1.2.1.3). Catalysed by aldehyde dehydrogenase (NAD+): QMG90_02975.
* 6-Phospho-D-gluconate <=> 2-Dehydro-3-deoxy-6-phospho-D-gluconate. 6-Phospho-D-gluconate <=> 2-Dehydro-3-deoxy-6-phospho-D-gluconate + H2O (R02036, EC 4.2.1.12). Catalysed by phosphogluconate dehydratase: edd (QMG90_12865).
* (S)-Malate <=> Pyruvate + CO2. (S)-Malate + NADP+ <=> Pyruvate + CO2 + NADPH + H+ (R00216, EC 1.1.1.40). Catalysed by malate dehydrogenase (oxaloacetate-decarboxylating)(NADP+): maeB (QMG90_06870).
* sn-Glycerol 3-phosphate <=> 1-Acyl-sn-glycerol 3-phosphate. sn-Glycerol 3-phosphate + Acyl-CoA <=> 1-Acyl-sn-glycerol 3-phosphate + CoA (R00851, EC 2.3.1.15). Catalysed by glycerol-3-phosphate O-acyltransferase: plsB (QMG90_20495).
* 1-Acyl-sn-glycerol 3-phosphate <=> Phosphatidate. Phosphatidate + CoA <=> 1-Acyl-sn-glycerol 3-phosphate + Acyl-CoA (R02241, EC 2.3.1.51). Catalysed by 1-acyl-sn-glycerol-3-phosphate acyltransferase: plsC (QMG90_03270).
* dTDP-4-oxo-6-deoxy-D-glucose <=> dTDP-4-amino-4,6-dideoxy-D-glucose. dTDP-4-amino-4,6-dideoxy-D-glucose + 2-Oxoglutarate <=> dTDP-4-oxo-6-deoxy-D-glucose + L-Glutamate (R02773, EC 2.6.1.33). Catalysed by dTDP-4-amino-4,6-dideoxy-D-glucose transaminase: QMG90_13825.
* 2,5-Dioxopentanoate <=> 2-Oxoglutarate. 2,5-Dioxopentanoate + NADP+ + H2O <=> 2-Oxoglutarate + NADPH + H+ (R00264, EC 1.2.1.3). Catalysed by aldehyde dehydrogenase (NAD+): QMG90_02975.
* (S)-1-Pyrroline-5-carboxylate <=> L-Proline. L-Proline + NAD+ <=> (S)-1-Pyrroline-5-carboxylate + NADH + H+ (R01248, EC 1.5.1.2). Catalysed by pyrroline-5-carboxylate reductase: proC.
* 1,6-Anhydro-N-acetyl-beta-muramate <=> N-Acetylmuramic acid 6-phosphate. ATP + 1,6-Anhydro-N-acetyl-beta-muramate + H2O <=> ADP + N-Acetylmuramic acid 6-phosphate (R12755, EC 2.7.1.170). Catalysed by anhydro-N-acetylmuramic acid kinase: anmK (QMG90_11790).
* Prephenate <=> L-Arogenate. Oxaloacetate + L-Arogenate <=> L-Aspartate + Prephenate (R01731, EC 2.6.1.57). Catalysed by aromatic-amino-acid transaminase: tyrB.
* alpha-D-Glucose 6-phosphate <=> D-Glucose 1-phosphate. D-Glucose 1-phosphate <=> alpha-D-Glucose 6-phosphate (R00959, EC 5.4.2.2). Catalysed by phosphoglucomutase: pgm.
* Pectin <=> Pectate. Pectin + n H2O <=> n Methanol + Pectate (R02362, EC 3.1.1.11). Catalysed by pectinesterase: QMG90_14595.
* L-Ornithine <=> D-Ornithine (R00672, EC 5.1.1.10). Catalysed by amino-acid racemase: QMG90_05185.
* L-Arogenate <=> L-Phenylalanine. L-Arogenate <=> L-Phenylalanine + H2O + CO2 (R00691, EC 4.2.1.51). Catalysed by chorismate mutase / prephenate dehydratase: pheA.
* N-Acetyl-D-glucosamine <=> N-Acetyl-D-glucosamine 6-phosphate. ATP + N-Acetyl-D-glucosamine <=> ADP + N-Acetyl-D-glucosamine 6-phosphate (R01201, EC 2.7.1.59). Catalysed by N-acetylglucosamine kinase: nagK (QMG90_09810).
* L-Ornithine <=> Putrescine. L-Ornithine <=> Putrescine + CO2 (R00670, EC 4.1.1.17). Catalysed by ornithine decarboxylase: QMG90_04410, speF (QMG90_14890).
* UDP-glucuronate <=> UDP-D-galacturonate (R01385, EC 5.1.3.6). Catalysed by UDP-glucuronate 4-epimerase: QMG90_13780.
* Hexadecanoic acid <=> Palmitoyl-CoA. ATP + Hexadecanoic acid + CoA <=> AMP + Palmitoyl-CoA + Diphosphate (R01280, EC 6.2.1.3). Catalysed by long-chain-fatty-acid---CoA ligase: fadD (QMG90_12620).
* Ubiquinone + NADH + H+ => Ubiquinol + NAD+. Ubiquinone + NADH + H+ + 4 H+ <=> Ubiquinol + NAD+ + 4 H+ (R11945, EC 7.1.1.2). Catalysed by NADH-quinone oxidoreductase subunit A: nuoA (QMG90_07600); NADH-quinone oxidoreductase subunit B: nuoB (QMG90_07605); NADH-quinone oxidoreductase subunit E: nuoE (QMG90_07615); NADH-quinone oxidoreductase subunit F: nuoF (QMG90_07620); NADH-quinone oxidoreductase subunit G: nuoG (QMG90_07625); NADH-quinone oxidoreductase subunit H: nuoH (QMG90_07630); NADH-quinone oxidoreductase subunit I: nuoI (QMG90_07635); NADH-quinone oxidoreductase subunit J: nuoJ (QMG90_07640); NADH-quinone oxidoreductase subunit K: nuoK (QMG90_07645); NADH-quinone oxidoreductase subunit L: nuoL (QMG90_07650); NADH-quinone oxidoreductase subunit M: nuoM (QMG90_07655); NADH-quinone oxidoreductase subunit N: nuoN (QMG90_07660); NADH-quinone oxidoreductase subunit C/D: nuoC (QMG90_07610).
* D-Ribose 5-phosphate <=> 5-Phospho-alpha-D-ribose 1-diphosphate. ATP + D-Ribose 5-phosphate <=> AMP + 5-Phospho-alpha-D-ribose 1-diphosphate (R01049, EC 2.7.6.1). Catalysed by ribose-phosphate pyrophosphokinase: prs (QMG90_12405).
* 2-Oxoadipate <=> Glutaryl-CoA. 2-Oxoadipate + CoA + NAD+ <=> Glutaryl-CoA + CO2 + NADH + H+ (R01933, EC 1.2.1.-). Catalysed by dihydrolipoyl dehydrogenase: lpdA; 2-oxoglutarate dehydrogenase E2 component (dihydrolipoamide succinyltransferase): odhB.
* Malonyl-[acyl-carrier protein] + Hexadecanoyl-[acp] <=> 3-Oxostearoyl-[acp]. Hexadecanoyl-[acp] + Malonyl-[acyl-carrier protein] <=> 3-Oxostearoyl-[acp] + Acyl-carrier protein + CO2 (R07762, EC 2.3.1.179, 2.3.1.41). Catalysed by 3-oxoacyl-[acyl-carrier-protein] synthase I: fabB; 3-oxoacyl-[acyl-carrier-protein] synthase II: QMG90_02710, fabF.
* 3-Oxostearoyl-[acp] <=> (3R)-3-Hydroxyoctadecanoyl-[acyl-carrier protein]. 3-Oxostearoyl-[acp] + NADPH + H+ <=> (3R)-3-Hydroxyoctadecanoyl-[acyl-carrier protein] + NADP+ (R07763, EC 1.1.1.100). Catalysed by 3-oxoacyl-[acyl-carrier protein] reductase: QMG90_02695, fabG, QMG90_15600.
* (3R)-3-Hydroxyoctadecanoyl-[acyl-carrier protein] <=> (2E)-Octadecenoyl-[acp]. (3R)-3-Hydroxyoctadecanoyl-[acyl-carrier protein] <=> (2E)-Octadecenoyl-[acp] + H2O (R07764, EC 2.3.1.-, 4.2.1.-). Catalysed by 3-hydroxyacyl-[acyl-carrier-protein] dehydratase: fabZ.
* (2E)-Octadecenoyl-[acp] <=> Octadecanoyl-[acyl-carrier protein]. (2E)-Octadecenoyl-[acp] + NADH + H+ <=> Octadecanoyl-[acyl-carrier protein] + NAD+ (R07765, EC 1.3.1.9). Catalysed by enoyl-[acyl-carrier protein] reductase I: fabI.
* Octanoic acid <=> [Lipoyl-carrier protein E2]-N6-octanoyl-L-lysine. ATP + Octanoic acid + Lipoyl-carrier protein E2 <=> [Lipoyl-carrier protein E2]-N6-octanoyl-L-lysine + AMP + Diphosphate (R12429, EC 6.3.1.20). Catalysed by lipoate---protein ligase: lplA (QMG90_18295).
* Retinol <=> Retinal. Retinol + NAD+ <=> Retinal + NADH + H+ (R02124, EC 1.1.1.1). Catalysed by alcohol dehydrogenase: fucO (QMG90_21655); S-(hydroxymethyl)glutathione dehydrogenase / alcohol dehydrogenase: QMG90_10835.
* CoA <=> Acyl-carrier protein. CoA + Apo-[acyl-carrier protein] <=> Adenosine 3',5'-bisphosphate + Acyl-carrier protein (R01625, EC 2.7.8.7). Catalysed by holo-[acyl-carrier protein] synthase: acpS (QMG90_06415); enterobactin synthetase component D / holo-[acyl-carrier protein] synthase: entD (QMG90_15335).
* Acyl-carrier protein <=> Pantetheine 4'-phosphate. Acyl-carrier protein + H2O <=> Pantetheine 4'-phosphate + Apo-[acyl-carrier protein] (R01623, EC 3.1.4.14). Catalysed by acyl carrier protein phosphodiesterase: acpH (QMG90_16590).
* Pantetheine 4'-phosphate <=> Dephospho-CoA. Dephospho-CoA + H2O <=> Pantetheine 4'-phosphate + AMP (R03036, EC 3.6.1.9). Catalysed by nucleoside triphosphate diphosphatase: mazG (QMG90_05455).
* Acetoacetyl-CoA <=> (S)-3-Hydroxybutanoyl-CoA. (S)-3-Hydroxybutanoyl-CoA + NADP+ <=> Acetoacetyl-CoA + NADPH + H+ (R01976, EC 1.1.1.157). Catalysed by 3-hydroxybutyryl-CoA dehydrogenase: paaC.
* (S)-3-Hydroxybutanoyl-CoA <=> (R)-3-Hydroxybutanoyl-CoA (R03276, EC 5.1.2.3). Catalysed by 3-hydroxyacyl-CoA dehydrogenase / enoyl-CoA hydratase / 3-hydroxybutyryl-CoA epimerase: fadJ; 3-hydroxyacyl-CoA dehydrogenase / enoyl-CoA hydratase / 3-hydroxybutyryl-CoA epimerase / enoyl-CoA isomerase: fadB.
* 3-Oxopropanoate <=> beta-Alanine. beta-Alanine + 2-Oxoglutarate <=> 3-Oxopropanoate + L-Glutamate (R00908, EC 2.6.1.19). Catalysed by 4-aminobutyrate aminotransferase: QMG90_01055.
* Propanoyl-CoA <=> Propanoyl phosphate. Propanoyl-CoA + Orthophosphate <=> Propanoyl phosphate + CoA (R00921, EC 2.3.1.8). Catalysed by phosphate acetyltransferase: pta.
* Propanoyl-CoA <=> 2-Methylacetoacetyl-CoA. Propanoyl-CoA + Acetyl-CoA <=> CoA + 2-Methylacetoacetyl-CoA (R00927, EC 2.3.1.16). Catalysed by acetyl-CoA acyltransferase: fadI, fadA.
* 2,5-Dichloro-4-oxohex-2-enedioate <=> 2,5-Dichloro-carboxymethylenebut-2-en-4-olide. 2,5-Dichloro-carboxymethylenebut-2-en-4-olide + H2O <=> 2,5-Dichloro-4-oxohex-2-enedioate (R06835, EC 3.1.1.45). Catalysed by carboxymethylenebutenolidase: QMG90_20960.
* Fumarate <=> L-Aspartate. L-Aspartate <=> Fumarate + Ammonia (R00490, EC 4.3.1.1). Catalysed by aspartate ammonia-lyase: aspA (QMG90_20150).
* L-Glutamate <=> L-Glutamine. L-Glutamine + H2O <=> L-Glutamate + Ammonia (R00256, EC 3.5.1.2, 6.3.5.5). Catalysed by glutaminase: glsB (QMG90_11235); carbamoyl-phosphate synthase large subunit: carB; carbamoyl-phosphate synthase small subunit: carA.
* 2-Oxoglutaramate <=> 2-Oxoglutarate. 2-Oxoglutaramate + H2O <=> 2-Oxoglutarate + Ammonia (R00269, EC 3.5.1.3). Catalysed by omega-amidase: QMG90_17145.
* L-Glutamate <=> D-Glutamate (R00260, EC 5.1.1.3). Catalysed by glutamate racemase: murI (QMG90_21315).
* 2-Oxoglutarate <=> L-Glutamate. 2 L-Glutamate + NADP+ <=> L-Glutamine + 2-Oxoglutarate + NADPH + H+ (R00114, EC 1.4.1.13). Catalysed by glutamate synthase (NADPH) large chain: gltB; glutamate synthase (NADPH) small chain: QMG90_02235.
* L-Glutamate <=> (S)-1-Pyrroline-5-carboxylate. (S)-1-Pyrroline-5-carboxylate + NAD+ + 2 H2O <=> L-Glutamate + NADH + H+ (R00707, EC 1.2.1.88). Catalysed by RHH-type transcriptional regulator, proline utilization regulon repressor / proline dehydrogenase / delta 1-pyrroline-5-carboxylate dehydrogenase: putA.
* 2-Hydroxy-3-oxopropanoate <=> 2-Dehydro-3-deoxy-D-glucarate. 2-Hydroxy-3-oxopropanoate + Pyruvate <=> 2-Dehydro-3-deoxy-D-glucarate (R03277, EC 4.1.2.20). Catalysed by 2-dehydro-3-deoxyglucarate aldolase: garL (QMG90_18875).
* Glyoxylate <=> Glycolate. Glycolate + NADP+ <=> Glyoxylate + NADPH + H+ (R00465, EC 1.1.1.79). Catalysed by glyoxylate/hydroxypyruvate/2-ketogluconate reductase: ghrB; glyoxylate/hydroxypyruvate reductase: ghrA, QMG90_15870.
* (4R)-4-Hydroxy-2-oxoglutarate <=> L-erythro-4-Hydroxyglutamate. L-erythro-4-Hydroxyglutamate + 2-Oxoglutarate <=> (4R)-4-Hydroxy-2-oxoglutarate + L-Glutamate (R05052, EC 2.6.1.1). Catalysed by aspartate aminotransferase: QMG90_08810.
* L-erythro-4-Hydroxyglutamate <=> L-1-Pyrroline-3-hydroxy-5-carboxylate. L-1-Pyrroline-3-hydroxy-5-carboxylate + NAD+ + 2 H2O <=> L-erythro-4-Hydroxyglutamate + NADH + H+ (R04444, EC 1.2.1.88). Catalysed by RHH-type transcriptional regulator, proline utilization regulon repressor / proline dehydrogenase / delta 1-pyrroline-5-carboxylate dehydrogenase: putA.
* L-erythro-4-Hydroxyglutamate <=> L-1-Pyrroline-3-hydroxy-5-carboxylate. L-1-Pyrroline-3-hydroxy-5-carboxylate + NADP+ + 2 H2O <=> L-erythro-4-Hydroxyglutamate + NADPH + H+ (R04445, EC 1.2.1.88). Catalysed by RHH-type transcriptional regulator, proline utilization regulon repressor / proline dehydrogenase / delta 1-pyrroline-5-carboxylate dehydrogenase: putA.
* L-erythro-4-Hydroxyglutamate <=> L-4-Hydroxyglutamate semialdehyde. L-erythro-4-Hydroxyglutamate + NADH + H+ <=> L-4-Hydroxyglutamate semialdehyde + NAD+ + H2O (R05051, EC 1.2.1.88). Catalysed by RHH-type transcriptional regulator, proline utilization regulon repressor / proline dehydrogenase / delta 1-pyrroline-5-carboxylate dehydrogenase: putA.
* Pyridoxine <=> Pyridoxine phosphate. ATP + Pyridoxine <=> ADP + Pyridoxine phosphate (R01909, EC 2.7.1.35). Catalysed by pyridoxine kinase: pdxK (QMG90_06940).
* Glycine <=> L-2-Amino-3-oxobutanoic acid. Acetyl-CoA + Glycine <=> CoA + L-2-Amino-3-oxobutanoic acid (R00371, EC 2.3.1.29). Catalysed by glycine C-acetyltransferase: kbl (QMG90_00435).
* Glycine <=> L-Threonine. L-Threonine <=> Glycine + Acetaldehyde (R00751, EC 4.1.2.48). Catalysed by threonine aldolase: ltaE (QMG90_08550).
* L-Threonine <=> L-2-Amino-3-oxobutanoic acid. L-Threonine + NAD+ <=> L-2-Amino-3-oxobutanoic acid + NADH + H+ (R01465, EC 1.1.1.103). Catalysed by threonine 3-dehydrogenase: tdh (QMG90_00440).
* Ammonia <=> Hydroxylamine. Ammonia + NAD+ + H2O <=> Hydroxylamine + NADH + H+ (R00143, EC 1.7.99.1). Catalysed by hydroxylamine reductase: hcp (QMG90_08570).
* Ammonia <=> Carbamoyl phosphate. ATP + Ammonia + HCO3- <=> ADP + Carbamoyl phosphate + H2O (R00150, EC 2.7.2.2). Catalysed by carbamate kinase: arcC (QMG90_02880), QMG90_04565, QMG90_19090.
* L-Aspartate <=> D-Aspartate (R00491, EC 5.1.1.13). Catalysed by aspartate racemase: QMG90_19550.
* Pyruvate <=> (S)-Lactate. (S)-Lactate + 2 Ferricytochrome c <=> Pyruvate + 2 Ferrocytochrome c + 2 H+ (R00196, EC 1.1.2.3). Catalysed by L-lactate dehydrogenase (cytochrome): lldD (QMG90_00500).
* Acetate <=> Acetyl adenylate. ATP + Acetate <=> Diphosphate + Acetyl adenylate (R00316, EC 6.2.1.1). Catalysed by acetyl-CoA synthetase: acs.
* Acetyl adenylate <=> Acetyl-CoA. Acetyl adenylate + CoA <=> AMP + Acetyl-CoA (R00236, EC 6.2.1.1). Catalysed by acetyl-CoA synthetase: acs.
* Acetaldehyde <=> Acetate. Acetaldehyde + NAD+ + H2O <=> Acetate + NADH + H+ (R00710, EC 1.2.1.3). Catalysed by aldehyde dehydrogenase (NAD+): QMG90_02975.
* Methylphosphonate <=> alpha-D-Ribose 1-methylphosphonate 5-triphosphate. ATP + Methylphosphonate <=> alpha-D-Ribose 1-methylphosphonate 5-triphosphate + Adenine (R10185, EC 2.7.8.37). Catalysed by alpha-D-ribose 1-methylphosphonate 5-triphosphate synthase subunit PhnL: phnL (QMG90_20290); alpha-D-ribose 1-methylphosphonate 5-triphosphate synthase subunit PhnI: QMG90_20275; alpha-D-ribose 1-methylphosphonate 5-triphosphate synthase subunit PhnH: phnH (QMG90_20270); alpha-D-ribose 1-methylphosphonate 5-triphosphate synthase subunit PhnG: phnG (QMG90_20265).
* alpha-D-Ribose 1-methylphosphonate 5-triphosphate <=> alpha-D-Ribose 1-methylphosphonate 5-phosphate. alpha-D-Ribose 1-methylphosphonate 5-triphosphate + H2O <=> alpha-D-Ribose 1-methylphosphonate 5-phosphate + Diphosphate (R10186, EC 3.6.1.63). Catalysed by alpha-D-ribose 1-methylphosphonate 5-triphosphate diphosphatase: phnM (QMG90_20295).
* alpha-D-Ribose 1-methylphosphonate 5-phosphate <=> alpha-D-Ribose 1,2-cyclic phosphate 5-phosphate. alpha-D-Ribose 1-methylphosphonate 5-phosphate + S-Adenosyl-L-methionine + Reduced acceptor <=> alpha-D-Ribose 1,2-cyclic phosphate 5-phosphate + Methane + L-Methionine + 5'-Deoxyadenosine + Acceptor (R10204, EC 4.7.1.1). Catalysed by alpha-D-ribose 1-methylphosphonate 5-phosphate C-P lyase: phnJ (QMG90_20280).
* alpha-D-Ribose 1,2-cyclic phosphate 5-phosphate <=> D-Ribose 1,5-bisphosphate. alpha-D-Ribose 1,2-cyclic phosphate 5-phosphate + H2O <=> D-Ribose 1,5-bisphosphate (R10205, EC 3.1.4.55). Catalysed by phosphoribosyl 1,2-cyclic phosphate phosphodiesterase: phnP (QMG90_20305).
* D-Ribose 1,5-bisphosphate <=> 5-Phospho-alpha-D-ribose 1-diphosphate. D-Ribose 1,5-bisphosphate + ATP <=> 5-Phospho-alpha-D-ribose 1-diphosphate + ADP (R06836, EC 2.7.4.23). Catalysed by ribose 1,5-bisphosphokinase: phnN (QMG90_20300).
* Acetyl phosphate <=> Acetate. Acetyl phosphate + H2O <=> Acetate + Orthophosphate (R00317, EC 3.6.1.7). Catalysed by acylphosphatase: yccX (QMG90_09000).
* Pyruvate <=> Acetyl-CoA. Acetyl-CoA + Formate <=> CoA + Pyruvate (R00212, EC 2.3.1.54). Catalysed by formate C-acetyltransferase: pflB (QMG90_08685), pflB (QMG90_18835).
* Pyruvate <=> (R)-Lactate. (R)-Lactate + NAD+ <=> Pyruvate + NADH + H+ (R00704, EC 1.1.1.28). Catalysed by D-lactate dehydrogenase (quinone): dld (QMG90_08435); D-lactate dehydrogenase: QMG90_10680.
* Pyruvate <=> L-Cysteine. L-Cysteine + H2O <=> Hydrogen sulfide + Pyruvate + Ammonia (R00782, EC 4.4.1.1, 4.4.1.13). Catalysed by cystathionine gamma-lyase: QMG90_03030; cysteine-S-conjugate beta-lyase: metC; cysteine-S-conjugate beta-lyase: QMG90_11695.
* L-Cystine <=> Thiocysteine. L-Cystine + H2O <=> Pyruvate + Ammonia + Thiocysteine (R02408, EC 4.4.1.1, 4.4.1.13). Catalysed by cystathionine gamma-lyase: QMG90_03030; cysteine-S-conjugate beta-lyase: metC; cysteine-S-conjugate beta-lyase: QMG90_11695.
* L-Cysteate <=> 3-Sulfopyruvate. L-Cysteate + 2-Oxoglutarate <=> 3-Sulfopyruvate + L-Glutamate (R02433, EC 2.6.1.1). Catalysed by aspartate aminotransferase: QMG90_08810.
* L-Cysteate <=> Pyruvate. L-Cysteate + H2O <=> Pyruvate + HSO3- + Ammonia (R07634, EC 4.4.1.25). Catalysed by L-cysteate sulfo-lyase: QMG90_19555.
* D-Alanine <=> D-Alanyl-D-alanine. ATP + 2 D-Alanine <=> ADP + Orthophosphate + D-Alanyl-D-alanine (R01150, EC 6.3.2.4). Catalysed by D-alanine-D-alanine ligase: ddlA (QMG90_16700), QMG90_17745.
* Pyruvate <=> Mercaptopyruvate. Mercaptopyruvate + Thioredoxin <=> Hydrogen sulfide + Pyruvate + Thioredoxin disulfide (R03105, EC 2.8.1.2). Catalysed by thiosulfate/3-mercaptopyruvate sulfurtransferase: sseA (QMG90_06605).
* L-Cysteine <=> D-Cysteine (R00903, EC 5.1.1.10). Catalysed by amino-acid racemase: QMG90_05185.
* D-Cysteine <=> Pyruvate. D-Cysteine + H2O <=> Hydrogen sulfide + Ammonia + Pyruvate (R01874, EC 4.4.1.15). Catalysed by D-cysteine desulfhydrase: dcyD (QMG90_13245).
* Pyruvate <=> Acetate. Pyruvate + Ubiquinone + H2O <=> Acetate + Ubiquinol + CO2 (R03145, EC 1.2.5.1). Catalysed by pyruvate dehydrogenase (quinone): poxB (QMG90_08555).
* 3-Sulfinylpyruvate <=> 3-Sulfino-L-alanine. 3-Sulfino-L-alanine + 2-Oxoglutarate <=> 3-Sulfinylpyruvate + L-Glutamate (R02619, EC 2.6.1.1). Catalysed by aspartate aminotransferase: QMG90_08810.
* L-Cysteine + [Enzyme]-cysteine <=> [Enzyme]-S-sulfanylcysteine. [Enzyme]-cysteine + L-Cysteine <=> [Enzyme]-S-sulfanylcysteine + L-Alanine (R07460, EC 2.8.1.7). Catalysed by cysteine desulfurase: iscS (QMG90_06560).
* Pyruvate <=> (R)-Lactate. (R)-Lactate + Quinone <=> Pyruvate + Hydroquinone (R11591, EC 1.1.5.12). Catalysed by D-lactate dehydrogenase (quinone): dld.
* Mercaptopyruvate <=> L-Cysteine. L-Cysteine + 2-Oxoglutarate <=> Mercaptopyruvate + Glutamate (R00896, EC 2.6.1.1). Catalysed by aspartate aminotransferase: QMG90_08810.
* Methylglyoxal <=> Hydroxyacetone. Methylglyoxal + NADPH + H+ <=> Hydroxyacetone + NADP+ (R02528, EC 1.1.1.-). Catalysed by NADP-dependent alcohol dehydrogenase: yqhD (QMG90_03290).
* Phosphoenolpyruvate <=> Pyruvate. Nucleoside triphosphate + Pyruvate <=> NDP + Phosphoenolpyruvate (R02320, EC 2.7.1.40). Catalysed by pyruvate kinase: pykF, pyk.
* Oxaloacetate <=> L-Aspartate. L-Aspartate + H2O + Oxygen <=> Oxaloacetate + Ammonia + Hydrogen peroxide (R00357, EC 1.4.3.16). Catalysed by L-aspartate oxidase: nadB.
* 2-Oxoglutarate <=> Succinyl-CoA. 2-Oxoglutarate + CoA + NAD+ <=> Succinyl-CoA + CO2 + NADH + H+ (R08549, EC 1.2.1.105). Catalysed by 2-oxoglutarate dehydrogenase E1 component: sucA; dihydrolipoyl dehydrogenase: lpdA; 2-oxoglutarate dehydrogenase E2 component (dihydrolipoamide succinyltransferase): odhB.
* D-Glutamate <=> D-Glutamine. D-Glutamine + H2O <=> D-Glutamate + Ammonia (R01579, EC 3.5.1.2). Catalysed by glutaminase: glsB.
* L-Glutamine <=> D-Glutamine (R00579, EC 5.1.1.10). Catalysed by amino-acid racemase: QMG90_05185.
* Long-chain acyl-[acyl-carrier protein] <=> 5'-Methylthioadenosine. Acyl-[acyl-carrier protein] + S-Adenosyl-L-methionine <=> Acyl-carrier protein + 5'-Methylthioadenosine + N-Acyl-L-homoserine lactone (R08940, EC 2.3.1.184). Catalysed by acyl homoserine lactone synthase: QMG90_15690.
* Succinate semialdehyde <=> 2,4-Dihydroxyhept-2-enedioate. Succinate semialdehyde + Pyruvate <=> 2,4-Dihydroxyhept-2-enedioate (R01647, EC 4.1.2.52). Catalysed by 4-hydroxy-2-oxoheptanedioate aldolase: hpaI (QMG90_18605).
* 4-Hydroxybutanoic acid <=> Succinate semialdehyde. 4-Hydroxybutanoic acid + NAD+ <=> Succinate semialdehyde + NADH + H+ (R01644, EC 1.1.1.61). Catalysed by 4-hydroxybutyrate dehydrogenase / sulfolactaldehyde 3-reductase: yihU.
* 2-Methylprop-2-enoyl-CoA <=> (S)-3-Hydroxyisobutyryl-CoA. 2-Methylprop-2-enoyl-CoA + H2O <=> (S)-3-Hydroxyisobutyryl-CoA (R04224, EC 4.2.1.17). Catalysed by enoyl-CoA hydratase: QMG90_10750; 3-hydroxyacyl-CoA dehydrogenase / enoyl-CoA hydratase / 3-hydroxybutyryl-CoA epimerase: fadJ; 3-hydroxyacyl-CoA dehydrogenase / enoyl-CoA hydratase / 3-hydroxybutyryl-CoA epimerase / enoyl-CoA isomerase: fadB.
* (S)-3-Hydroxyisobutyrate <=> (S)-Methylmalonate semialdehyde. (S)-3-Hydroxyisobutyrate + NAD+ <=> (S)-Methylmalonate semialdehyde + NADH + H+ (R05066, EC 1.1.1.31). Catalysed by 3-hydroxyisobutyrate dehydrogenase: QMG90_09130.
* (S)-Methylmalonate semialdehyde <=> Methylmalonate. (S)-Methylmalonate semialdehyde + NAD+ + H2O <=> Methylmalonate + NADH + H+ (R03869, EC 1.2.1.3). Catalysed by aldehyde dehydrogenase (NAD+): QMG90_02975.
* (9Z,12Z,15Z)-Octadecatrienoic acid <=> Phosphatidylcholine. Phosphatidylcholine + H2O <=> 1-Acyl-sn-glycero-3-phosphocholine + (9Z,12Z,15Z)-Octadecatrienoic acid (R07859, EC 3.1.1.4). Catalysed by phospholipase A1/A2: pldA (QMG90_21025).
* (9Z,12Z,15Z)-Octadecatrienoic acid <=> Phosphatidylcholine. Phosphatidylcholine + H2O <=> 2-Acyl-sn-glycero-3-phosphocholine + (9Z,12Z,15Z)-Octadecatrienoic acid (R07860, EC 3.1.1.32). Catalysed by phospholipase A1/A2: pldA.
* D-Phenylalanine <=> Phenylpyruvate. D-Phenylalanine + H2O + Quinone <=> Phenylpyruvate + Ammonia + Hydroquinone (R01374, EC 1.4.5.1). Catalysed by D-amino-acid dehydrogenase: QMG90_12530.
* 2-Phenylacetamide <=> Phenylacetic acid. 2-Phenylacetamide + H2O <=> Phenylacetic acid + Ammonia (R02540, EC 3.5.1.4). Catalysed by amidase: QMG90_09040.
